One subsystem of bin_005 (David-Lee86/min-com-choc), a genome-scale metabolic model of an organism or community that the file does not name: 3 reactions and 3 genes.

1. 2-methyl-4-amino-5-hydroxymethylpyrimidine-diphosphate:2-(2-carboxy-4-methylthiazol-5-yl)ethyl phosphate 2-methyl-4-aminopyrimidine-5-methenyltransferase
   2-(2-carboxy-4-methylthiazol-5-yl)ethyl phosphate + 4-amino-2-methyl-5-(diphosphooxymethyl)pyrimidine + 2 H+ → thiamine phosphate + CO2 + diphosphate  (cytosol)
   Genes: bin_005_contig13_48752_49336_-

2. acid phosphatase
   thiamine phosphate + H2O → thiamine + phosphate  (cytosol)
   Genes: bin_005_contig35_134950_135711_+

3. ATP:thiamin pyrophosphotransferase
   thiamine + ATP → H+ + thiamine diphosphate + AMP  (cytosol)
   Genes: bin_005_contig35_136510_137154_+

Genes: bin_005_contig13_48752_49336_-, bin_005_contig35_134950_135711_+, bin_005_contig35_136510_137154_+

Subsystem: thiamine diphosphate biosynthesis III (Staphylococcus)